# Phospholipid scramblase 2 (gene PLSCR2, UniProt Q9NRY7, HMDBP07294, locus 3q24); also called Ca(2+)-dependent phospholipid scramblase 2, PL scramblase 2 (part 2 of 12)

Organism: Homo sapiens

## Associated metabolites
PC(20:1(11Z)/P-18:1(9Z)); PC(20:2(11Z,14Z)/14:0); PC(20:2(11Z,14Z)/14:1(9Z)); PC(20:2(11Z,14Z)/15:0); PC(20:2(11Z,14Z)/16:0); PC(20:2(11Z,14Z)/16:1(9Z)); PC(20:2(11Z,14Z)/18:0); PC(20:2(11Z,14Z)/18:1(11Z)); PC(20:2(11Z,14Z)/18:1(9Z)); PC(20:2(11Z,14Z)/18:2(9Z,12Z)); PC(20:2(11Z,14Z)/18:3(6Z,9Z,12Z)); PC(20:2(11Z,14Z)/18:3(9Z,12Z,15Z)); PC(20:2(11Z,14Z)/18:4(6Z,9Z,12Z,15Z)); PC(20:2(11Z,14Z)/20:0); PC(20:2(11Z,14Z)/20:1(11Z)); PC(20:2(11Z,14Z)/20:2(11Z,14Z)); PC(20:2(11Z,14Z)/20:3(5Z,8Z,11Z)); PC(20:2(11Z,14Z)/20:3(8Z,11Z,14Z)); PC(20:2(11Z,14Z)/20:4(5Z,8Z,11Z,14Z)); PC(20:2(11Z,14Z)/20:4(8Z,11Z,14Z,17Z)); PC(20:2(11Z,14Z)/20:5(5Z,8Z,11Z,14Z,17Z)); PC(20:2(11Z,14Z)/22:0); PC(20:2(11Z,14Z)/22:1(13Z)); PC(20:2(11Z,14Z)/22:2(13Z,16Z)); PC(20:2(11Z,14Z)/22:4(7Z,10Z,13Z,16Z)); PC(20:2(11Z,14Z)/22:5(4Z,7Z,10Z,13Z,16Z)); PC(20:2(11Z,14Z)/22:5(7Z,10Z,13Z,16Z,19Z)); PC(20:2(11Z,14Z)/22:6(4Z,7Z,10Z,13Z,16Z,19Z)); PC(20:2(11Z,14Z)/24:0); PC(20:2(11Z,14Z)/24:1(15Z)); PC(20:2(11Z,14Z)/P-16:0); PC(20:2(11Z,14Z)/P-18:0); PC(20:2(11Z,14Z)/P-18:1(11Z)); PC(20:2(11Z,14Z)/P-18:1(9Z)); PC(20:3(5Z,8Z,11Z)/14:0); PC(20:3(5Z,8Z,11Z)/14:1(9Z)); PC(20:3(5Z,8Z,11Z)/15:0); PC(20:3(5Z,8Z,11Z)/16:0); PC(20:3(5Z,8Z,11Z)/16:1(9Z)); PC(20:3(5Z,8Z,11Z)/18:0); PC(20:3(5Z,8Z,11Z)/18:1(11Z)); PC(20:3(5Z,8Z,11Z)/18:1(9Z)); PC(20:3(5Z,8Z,11Z)/18:2(9Z,12Z)); PC(20:3(5Z,8Z,11Z)/18:3(6Z,9Z,12Z)); PC(20:3(5Z,8Z,11Z)/18:3(9Z,12Z,15Z)); PC(20:3(5Z,8Z,11Z)/18:4(6Z,9Z,12Z,15Z)); PC(20:3(5Z,8Z,11Z)/20:0); PC(20:3(5Z,8Z,11Z)/20:1(11Z)); PC(20:3(5Z,8Z,11Z)/20:2(11Z,14Z)); PC(20:3(5Z,8Z,11Z)/20:3(5Z,8Z,11Z)); PC(20:3(5Z,8Z,11Z)/20:3(8Z,11Z,14Z)); PC(20:3(5Z,8Z,11Z)/20:4(5Z,8Z,11Z,14Z)); PC(20:3(5Z,8Z,11Z)/20:4(8Z,11Z,14Z,17Z)); PC(20:3(5Z,8Z,11Z)/20:5(5Z,8Z,11Z,14Z,17Z)); PC(20:3(5Z,8Z,11Z)/22:0); PC(20:3(5Z,8Z,11Z)/22:1(13Z)); PC(20:3(5Z,8Z,11Z)/22:2(13Z,16Z)); PC(20:3(5Z,8Z,11Z)/22:4(7Z,10Z,13Z,16Z)); PC(20:3(5Z,8Z,11Z)/22:5(4Z,7Z,10Z,13Z,16Z)); PC(20:3(5Z,8Z,11Z)/22:5(7Z,10Z,13Z,16Z,19Z)); PC(20:3(5Z,8Z,11Z)/22:6(4Z,7Z,10Z,13Z,16Z,19Z)); PC(20:3(5Z,8Z,11Z)/24:0); PC(20:3(5Z,8Z,11Z)/24:1(15Z)); PC(20:3(5Z,8Z,11Z)/P-16:0); PC(20:3(5Z,8Z,11Z)/P-18:0); PC(20:3(5Z,8Z,11Z)/P-18:1(11Z)); PC(20:3(5Z,8Z,11Z)/P-18:1(9Z)); PC(20:3(8Z,11Z,14Z)/14:0); PC(20:3(8Z,11Z,14Z)/14:1(9Z)); PC(20:3(8Z,11Z,14Z)/15:0); PC(20:3(8Z,11Z,14Z)/16:0); PC(20:3(8Z,11Z,14Z)/16:1(9Z)); PC(20:3(8Z,11Z,14Z)/18:0); PC(20:3(8Z,11Z,14Z)/18:1(11Z)); PC(20:3(8Z,11Z,14Z)/18:1(9Z)); PC(20:3(8Z,11Z,14Z)/18:2(9Z,12Z)); PC(20:3(8Z,11Z,14Z)/18:3(6Z,9Z,12Z)); PC(20:3(8Z,11Z,14Z)/18:3(9Z,12Z,15Z)); PC(20:3(8Z,11Z,14Z)/18:4(6Z,9Z,12Z,15Z)); PC(20:3(8Z,11Z,14Z)/20:0); PC(20:3(8Z,11Z,14Z)/20:2(11Z,14Z)); PC(20:3(8Z,11Z,14Z)/20:3(5Z,8Z,11Z)); PC(20:3(8Z,11Z,14Z)/20:3(8Z,11Z,14Z)); PC(20:3(8Z,11Z,14Z)/20:4(5Z,8Z,11Z,14Z)); PC(20:3(8Z,11Z,14Z)/20:4(8Z,11Z,14Z,17Z)); PC(20:3(8Z,11Z,14Z)/20:5(5Z,8Z,11Z,14Z,17Z)); PC(20:3(8Z,11Z,14Z)/22:0); PC(20:3(8Z,11Z,14Z)/22:1(13Z)); PC(20:3(8Z,11Z,14Z)/22:2(13Z,16Z)); PC(20:3(8Z,11Z,14Z)/22:4(7Z,10Z,13Z,16Z)); PC(20:3(8Z,11Z,14Z)/22:5(4Z,7Z,10Z,13Z,16Z)); PC(20:3(8Z,11Z,14Z)/22:5(7Z,10Z,13Z,16Z,19Z)); PC(20:3(8Z,11Z,14Z)/22:6(4Z,7Z,10Z,13Z,16Z,19Z)); PC(20:3(8Z,11Z,14Z)/24:0); PC(20:3(8Z,11Z,14Z)/24:1(15Z)); PC(20:3(8Z,11Z,14Z)/P-16:0); PC(20:3(8Z,11Z,14Z)/P-18:0); PC(20:3(8Z,11Z,14Z)/P-18:1(11Z)); PC(20:3(8Z,11Z,14Z)/P-18:1(9Z)); PC(20:4(5Z,8Z,11Z,14Z)/14:0); PC(20:4(5Z,8Z,11Z,14Z)/14:1(9Z)); PC(20:4(5Z,8Z,11Z,14Z)/15:0); PC(20:4(5Z,8Z,11Z,14Z)/16:0); PC(20:4(5Z,8Z,11Z,14Z)/16:1(9Z)); PC(20:4(5Z,8Z,11Z,14Z)/18:0); PC(20:4(5Z,8Z,11Z,14Z)/18:1(11Z)); PC(20:4(5Z,8Z,11Z,14Z)/18:1(9Z)); PC(20:4(5Z,8Z,11Z,14Z)/18:2(9Z,12Z)); PC(20:4(5Z,8Z,11Z,14Z)/18:3(6Z,9Z,12Z)); PC(20:4(5Z,8Z,11Z,14Z)/18:3(9Z,12Z,15Z)); PC(20:4(5Z,8Z,11Z,14Z)/18:4(6Z,9Z,12Z,15Z)); PC(20:4(5Z,8Z,11Z,14Z)/20:0); PC(20:4(5Z,8Z,11Z,14Z)/20:1(11Z)); PC(20:4(5Z,8Z,11Z,14Z)/20:2(11Z,14Z)); PC(20:4(5Z,8Z,11Z,14Z)/20:3(5Z,8Z,11Z)); PC(20:4(5Z,8Z,11Z,14Z)/20:3(8Z,11Z,14Z)); PC(20:4(5Z,8Z,11Z,14Z)/20:4(5Z,8Z,11Z,14Z)); PC(20:4(5Z,8Z,11Z,14Z)/20:4(8Z,11Z,14Z,17Z)); PC(20:4(5Z,8Z,11Z,14Z)/20:5(5Z,8Z,11Z,14Z,17Z)); PC(20:4(5Z,8Z,11Z,14Z)/22:0); PC(20:4(5Z,8Z,11Z,14Z)/22:1(13Z)); PC(20:4(5Z,8Z,11Z,14Z)/22:2(13Z,16Z)); PC(20:4(5Z,8Z,11Z,14Z)/22:4(7Z,10Z,13Z,16Z)); PC(20:4(5Z,8Z,11Z,14Z)/22:5(4Z,7Z,10Z,13Z,16Z)); PC(20:4(5Z,8Z,11Z,14Z)/22:5(7Z,10Z,13Z,16Z,19Z)); PC(20:4(5Z,8Z,11Z,14Z)/22:6(4Z,7Z,10Z,13Z,16Z,19Z)); PC(20:4(5Z,8Z,11Z,14Z)/24:0); PC(20:4(5Z,8Z,11Z,14Z)/24:1(15Z)); PC(20:4(5Z,8Z,11Z,14Z)/P-16:0); PC(20:4(5Z,8Z,11Z,14Z)/P-18:0); PC(20:4(5Z,8Z,11Z,14Z)/P-18:1(11Z)); PC(20:4(5Z,8Z,11Z,14Z)/P-18:1(9Z)); PC(20:4(8Z,11Z,14Z,17Z)/14:0); PC(20:4(8Z,11Z,14Z,17Z)/14:1(9Z)); PC(20:4(8Z,11Z,14Z,17Z)/15:0); PC(20:4(8Z,11Z,14Z,17Z)/16:0); PC(20:4(8Z,11Z,14Z,17Z)/16:1(9Z)); PC(20:4(8Z,11Z,14Z,17Z)/18:0); PC(20:4(8Z,11Z,14Z,17Z)/18:1(11Z)); PC(20:4(8Z,11Z,14Z,17Z)/18:1(9Z)); PC(20:4(8Z,11Z,14Z,17Z)/18:2(9Z,12Z)); PC(20:4(8Z,11Z,14Z,17Z)/18:3(6Z,9Z,12Z)); PC(20:4(8Z,11Z,14Z,17Z)/18:3(9Z,12Z,15Z)); PC(20:4(8Z,11Z,14Z,17Z)/18:4(6Z,9Z,12Z,15Z)); PC(20:4(8Z,11Z,14Z,17Z)/20:0); PC(20:4(8Z,11Z,14Z,17Z)/20:1(11Z)); PC(20:4(8Z,11Z,14Z,17Z)/20:2(11Z,14Z)); PC(20:4(8Z,11Z,14Z,17Z)/20:3(5Z,8Z,11Z)); PC(20:4(8Z,11Z,14Z,17Z)/20:3(8Z,11Z,14Z)); PC(20:4(8Z,11Z,14Z,17Z)/20:4(5Z,8Z,11Z,14Z)); PC(20:4(8Z,11Z,14Z,17Z)/20:4(8Z,11Z,14Z,17Z)); PC(20:4(8Z,11Z,14Z,17Z)/20:5(5Z,8Z,11Z,14Z,17Z)); PC(20:4(8Z,11Z,14Z,17Z)/22:0); PC(20:4(8Z,11Z,14Z,17Z)/22:1(13Z)); PC(20:4(8Z,11Z,14Z,17Z)/22:2(13Z,16Z)); PC(20:4(8Z,11Z,14Z,17Z)/22:4(7Z,10Z,13Z,16Z)); PC(20:4(8Z,11Z,14Z,17Z)/22:5(4Z,7Z,10Z,13Z,16Z)); PC(20:4(8Z,11Z,14Z,17Z)/22:5(7Z,10Z,13Z,16Z,19Z)); PC(20:4(8Z,11Z,14Z,17Z)/22:6(4Z,7Z,10Z,13Z,16Z,19Z)); PC(20:4(8Z,11Z,14Z,17Z)/24:0); PC(20:4(8Z,11Z,14Z,17Z)/24:1(15Z)); PC(20:4(8Z,11Z,14Z,17Z)/P-16:0); PC(20:4(8Z,11Z,14Z,17Z)/P-18:0); PC(20:4(8Z,11Z,14Z,17Z)/P-18:1(11Z)); PC(20:4(8Z,11Z,14Z,17Z)/P-18:1(9Z)); PC(20:5(5Z,8Z,11Z,14Z,17Z)/14:0); PC(20:5(5Z,8Z,11Z,14Z,17Z)/14:1(9Z)); PC(20:5(5Z,8Z,11Z,14Z,17Z)/15:0); PC(20:5(5Z,8Z,11Z,14Z,17Z)/16:0); PC(20:5(5Z,8Z,11Z,14Z,17Z)/16:1(9Z)); PC(20:5(5Z,8Z,11Z,14Z,17Z)/18:0); PC(20:5(5Z,8Z,11Z,14Z,17Z)/18:1(11Z)); PC(20:5(5Z,8Z,11Z,14Z,17Z)/18:1(9Z)); PC(20:5(5Z,8Z,11Z,14Z,17Z)/18:2(9Z,12Z)); PC(20:5(5Z,8Z,11Z,14Z,17Z)/18:3(6Z,9Z,12Z)); PC(20:5(5Z,8Z,11Z,14Z,17Z)/18:3(9Z,12Z,15Z)); PC(20:5(5Z,8Z,11Z,14Z,17Z)/18:4(6Z,9Z,12Z,15Z)); PC(20:5(5Z,8Z,11Z,14Z,17Z)/20:0); PC(20:5(5Z,8Z,11Z,14Z,17Z)/20:1(11Z)); PC(20:5(5Z,8Z,11Z,14Z,17Z)/20:2(11Z,14Z)); PC(20:5(5Z,8Z,11Z,14Z,17Z)/20:3(5Z,8Z,11Z)); PC(20:5(5Z,8Z,11Z,14Z,17Z)/20:3(8Z,11Z,14Z)); PC(20:5(5Z,8Z,11Z,14Z,17Z)/20:4(5Z,8Z,11Z,14Z)); PC(20:5(5Z,8Z,11Z,14Z,17Z)/20:4(8Z,11Z,14Z,17Z)); PC(20:5(5Z,8Z,11Z,14Z,17Z)/20:5(5Z,8Z,11Z,14Z,17Z)); PC(20:5(5Z,8Z,11Z,14Z,17Z)/22:0); PC(20:5(5Z,8Z,11Z,14Z,17Z)/22:1(13Z)); PC(20:5(5Z,8Z,11Z,14Z,17Z)/22:2(13Z,16Z)); PC(20:5(5Z,8Z,11Z,14Z,17Z)/22:4(7Z,10Z,13Z,16Z)); PC(20:5(5Z,8Z,11Z,14Z,17Z)/22:5(4Z,7Z,10Z,13Z,16Z)); PC(20:5(5Z,8Z,11Z,14Z,17Z)/22:5(7Z,10Z,13Z,16Z,19Z)); PC(20:5(5Z,8Z,11Z,14Z,17Z)/22:6(4Z,7Z,10Z,13Z,16Z,19Z)); PC(20:5(5Z,8Z,11Z,14Z,17Z)/24:0); PC(20:5(5Z,8Z,11Z,14Z,17Z)/24:1(15Z)); PC(20:5(5Z,8Z,11Z,14Z,17Z)/P-16:0); PC(20:5(5Z,8Z,11Z,14Z,17Z)/P-18:0); PC(20:5(5Z,8Z,11Z,14Z,17Z)/P-18:1(11Z)); PC(20:5(5Z,8Z,11Z,14Z,17Z)/P-18:1(9Z)); PC(22:0/14:0); PC(22:0/14:1(9Z)); PC(22:0/15:0); PC(22:0/16:0); PC(22:0/16:1(9Z)); PC(22:0/18:0); PC(22:0/18:1(11Z)); PC(22:0/18:1(9Z)); PC(22:0/18:2(9Z,12Z)); PC(22:0/18:3(6Z,9Z,12Z)); PC(22:0/18:3(9Z,12Z,15Z)); PC(22:0/18:4(6Z,9Z,12Z,15Z)); PC(22:0/20:0); PC(22:0/20:1(11Z)); PC(22:0/20:2(11Z,14Z)); PC(22:0/20:3(5Z,8Z,11Z)); PC(22:0/20:3(8Z,11Z,14Z)); PC(22:0/20:4(5Z,8Z,11Z,14Z)); PC(22:0/20:4(8Z,11Z,14Z,17Z)); PC(22:0/20:5(5Z,8Z,11Z,14Z,17Z)); PC(22:0/22:0); PC(22:0/22:1(13Z)); PC(22:0/22:2(13Z,16Z)); PC(22:0/22:4(7Z,10Z,13Z,16Z)); PC(22:0/22:5(4Z,7Z,10Z,13Z,16Z)); PC(22:0/22:5(7Z,10Z,13Z,16Z,19Z)); PC(22:0/22:6(4Z,7Z,10Z,13Z,16Z,19Z)); PC(22:0/24:0); PC(22:0/24:1(15Z)); PC(22:0/P-16:0); PC(22:0/P-18:0); PC(22:0/P-18:1(11Z)); PC(22:0/P-18:1(9Z)); PC(22:1(13Z)/14:0); PC(22:1(13Z)/14:1(9Z)); PC(22:1(13Z)/15:0); PC(22:1(13Z)/16:0); PC(22:1(13Z)/16:1(9Z)); PC(22:1(13Z)/18:0); PC(22:1(13Z)/18:1(9Z)); PC(22:1(13Z)/18:2(9Z,12Z)); PC(22:1(13Z)/18:3(6Z,9Z,12Z)); PC(22:1(13Z)/18:3(9Z,12Z,15Z)); PC(22:1(13Z)/18:4(6Z,9Z,12Z,15Z)); PC(22:1(13Z)/20:0); PC(22:1(13Z)/20:1(11Z)); PC(22:1(13Z)/20:2(11Z,14Z)); PC(22:1(13Z)/20:3(5Z,8Z,11Z)); PC(22:1(13Z)/20:3(8Z,11Z,14Z)); PC(22:1(13Z)/20:4(5Z,8Z,11Z,14Z)); PC(22:1(13Z)/20:4(8Z,11Z,14Z,17Z)); PC(22:1(13Z)/20:5(5Z,8Z,11Z,14Z,17Z)); PC(22:1(13Z)/22:0); PC(22:1(13Z)/22:1(13Z)); PC(22:1(13Z)/22:2(13Z,16Z)); PC(22:1(13Z)/22:4(7Z,10Z,13Z,16Z)); PC(22:1(13Z)/22:5(4Z,7Z,10Z,13Z,16Z)); PC(22:1(13Z)/22:5(7Z,10Z,13Z,16Z,19Z)); PC(22:1(13Z)/22:6(4Z,7Z,10Z,13Z,16Z,19Z)); PC(22:1(13Z)/24:0); PC(22:1(13Z)/24:1(15Z)); PC(22:1(13Z)/P-16:0); PC(22:1(13Z)/P-18:0); PC(22:1(13Z)/P-18:1(11Z)); PC(22:1(13Z)/P-18:1(9Z)); PC(22:2(13Z,16Z)/14:0); PC(22:2(13Z,16Z)/14:1(9Z)); PC(22:2(13Z,16Z)/15:0); PC(22:2(13Z,16Z)/16:0); PC(22:2(13Z,16Z)/16:1(9Z)); PC(22:2(13Z,16Z)/18:0); PC(22:2(13Z,16Z)/18:1(11Z)); PC(22:2(13Z,16Z)/18:1(9Z)); PC(22:2(13Z,16Z)/18:2(9Z,12Z)); PC(22:2(13Z,16Z)/18:3(6Z,9Z,12Z)); PC(22:2(13Z,16Z)/18:3(9Z,12Z,15Z)); PC(22:2(13Z,16Z)/18:4(6Z,9Z,12Z,15Z)); PC(22:2(13Z,16Z)/20:0); PC(22:2(13Z,16Z)/20:1(11Z)); PC(22:2(13Z,16Z)/20:2(11Z,14Z)); PC(22:2(13Z,16Z)/20:3(5Z,8Z,11Z)); PC(22:2(13Z,16Z)/20:3(8Z,11Z,14Z)); PC(22:2(13Z,16Z)/20:4(5Z,8Z,11Z,14Z)); PC(22:2(13Z,16Z)/20:4(8Z,11Z,14Z,17Z)); PC(22:2(13Z,16Z)/20:5(5Z,8Z,11Z,14Z,17Z)); PC(22:2(13Z,16Z)/22:0); PC(22:2(13Z,16Z)/22:1(13Z)); PC(22:2(13Z,16Z)/22:2(13Z,16Z)); PC(22:2(13Z,16Z)/22:4(7Z,10Z,13Z,16Z)); PC(22:2(13Z,16Z)/22:5(4Z,7Z,10Z,13Z,16Z)); PC(22:2(13Z,16Z)/22:5(7Z,10Z,13Z,16Z,19Z)); PC(22:2(13Z,16Z)/22:6(4Z,7Z,10Z,13Z,16Z,19Z)); PC(22:2(13Z,16Z)/24:0); PC(22:2(13Z,16Z)/24:1(15Z)); PC(22:2(13Z,16Z)/P-16:0); PC(22:2(13Z,16Z)/P-18:0); PC(22:2(13Z,16Z)/P-18:1(11Z)); PC(22:2(13Z,16Z)/P-18:1(9Z)); PC(22:4(7Z,10Z,13Z,16Z)/14:0); PC(22:4(7Z,10Z,13Z,16Z)/14:1(9Z)); PC(22:4(7Z,10Z,13Z,16Z)/15:0); PC(22:4(7Z,10Z,13Z,16Z)/16:0); PC(22:4(7Z,10Z,13Z,16Z)/16:1(9Z)); PC(22:4(7Z,10Z,13Z,16Z)/18:0); PC(22:4(7Z,10Z,13Z,16Z)/18:1(11Z)); PC(22:4(7Z,10Z,13Z,16Z)/18:1(9Z)); PC(22:4(7Z,10Z,13Z,16Z)/18:2(9Z,12Z)); PC(22:4(7Z,10Z,13Z,16Z)/18:3(6Z,9Z,12Z)); PC(22:4(7Z,10Z,13Z,16Z)/18:3(9Z,12Z,15Z)); PC(22:4(7Z,10Z,13Z,16Z)/18:4(6Z,9Z,12Z,15Z)); PC(22:4(7Z,10Z,13Z,16Z)/20:0); PC(22:4(7Z,10Z,13Z,16Z)/20:1(11Z)); PC(22:4(7Z,10Z,13Z,16Z)/20:2(11Z,14Z)); PC(22:4(7Z,10Z,13Z,16Z)/20:3(5Z,8Z,11Z)); PC(22:4(7Z,10Z,13Z,16Z)/20:3(8Z,11Z,14Z)); PC(22:4(7Z,10Z,13Z,16Z)/20:4(5Z,8Z,11Z,14Z)); PC(22:4(7Z,10Z,13Z,16Z)/20:4(8Z,11Z,14Z,17Z)); PC(22:4(7Z,10Z,13Z,16Z)/20:5(5Z,8Z,11Z,14Z,17Z)); PC(22:4(7Z,10Z,13Z,16Z)/22:0); PC(22:4(7Z,10Z,13Z,16Z)/22:1(13Z)); PC(22:4(7Z,10Z,13Z,16Z)/22:2(13Z,16Z)); PC(22:4(7Z,10Z,13Z,16Z)/22:4(7Z,10Z,13Z,16Z)); PC(22:4(7Z,10Z,13Z,16Z)/22:5(4Z,7Z,10Z,13Z,16Z)); PC(22:4(7Z,10Z,13Z,16Z)/22:5(7Z,10Z,13Z,16Z,19Z)); PC(22:4(7Z,10Z,13Z,16Z)/22:6(4Z,7Z,10Z,13Z,16Z,19Z)); PC(22:4(7Z,10Z,13Z,16Z)/24:0); PC(22:4(7Z,10Z,13Z,16Z)/24:1(15Z)); PC(22:4(7Z,10Z,13Z,16Z)/P-16:0); PC(22:4(7Z,10Z,13Z,16Z)/P-18:0); PC(22:4(7Z,10Z,13Z,16Z)/P-18:1(11Z)); PC(22:4(7Z,10Z,13Z,16Z)/P-18:1(9Z)); PC(22:5(4Z,7Z,10Z,13Z,16Z)/14:0); PC(22:5(4Z,7Z,10Z,13Z,16Z)/14:1(9Z)); PC(22:5(4Z,7Z,10Z,13Z,16Z)/15:0); PC(22:5(4Z,7Z,10Z,13Z,16Z)/16:0); PC(22:5(4Z,7Z,10Z,13Z,16Z)/16:1(9Z)); PC(22:5(4Z,7Z,10Z,13Z,16Z)/18:0); PC(22:5(4Z,7Z,10Z,13Z,16Z)/18:1(11Z)); PC(22:5(4Z,7Z,10Z,13Z,16Z)/18:1(9Z)); PC(22:5(4Z,7Z,10Z,13Z,16Z)/18:2(9Z,12Z)); PC(22:5(4Z,7Z,10Z,13Z,16Z)/18:3(6Z,9Z,12Z)); PC(22:5(4Z,7Z,10Z,13Z,16Z)/18:3(9Z,12Z,15Z)); PC(22:5(4Z,7Z,10Z,13Z,16Z)/18:4(6Z,9Z,12Z,15Z)); PC(22:5(4Z,7Z,10Z,13Z,16Z)/20:0); PC(22:5(4Z,7Z,10Z,13Z,16Z)/20:1(11Z)); PC(22:5(4Z,7Z,10Z,13Z,16Z)/20:2(11Z,14Z)); PC(22:5(4Z,7Z,10Z,13Z,16Z)/20:3(5Z,8Z,11Z)); PC(22:5(4Z,7Z,10Z,13Z,16Z)/20:3(8Z,11Z,14Z)); PC(22:5(4Z,7Z,10Z,13Z,16Z)/20:4(5Z,8Z,11Z,14Z)); PC(22:5(4Z,7Z,10Z,13Z,16Z)/20:4(8Z,11Z,14Z,17Z)); PC(22:5(4Z,7Z,10Z,13Z,16Z)/20:5(5Z,8Z,11Z,14Z,17Z)); PC(22:5(4Z,7Z,10Z,13Z,16Z)/22:0); PC(22:5(4Z,7Z,10Z,13Z,16Z)/22:1(13Z)); PC(22:5(4Z,7Z,10Z,13Z,16Z)/22:2(13Z,16Z)); PC(22:5(4Z,7Z,10Z,13Z,16Z)/22:4(7Z,10Z,13Z,16Z)); PC(22:5(4Z,7Z,10Z,13Z,16Z)/22:5(4Z,7Z,10Z,13Z,16Z)); PC(22:5(4Z,7Z,10Z,13Z,16Z)/22:5(7Z,10Z,13Z,16Z,19Z)); PC(22:5(4Z,7Z,10Z,13Z,16Z)/22:6(4Z,7Z,10Z,13Z,16Z,19Z)); PC(22:5(4Z,7Z,10Z,13Z,16Z)/24:0); PC(22:5(4Z,7Z,10Z,13Z,16Z)/24:1(15Z)); PC(22:5(4Z,7Z,10Z,13Z,16Z)/P-16:0); PC(22:5(4Z,7Z,10Z,13Z,16Z)/P-18:0); PC(22:5(4Z,7Z,10Z,13Z,16Z)/P-18:1(11Z)); PC(22:5(4Z,7Z,10Z,13Z,16Z)/P-18:1(9Z)); PC(22:5(7Z,10Z,13Z,16Z,19Z)/14:0); PC(22:5(7Z,10Z,13Z,16Z,19Z)/14:1(9Z)); PC(22:5(7Z,10Z,13Z,16Z,19Z)/15:0); PC(22:5(7Z,10Z,13Z,16Z,19Z)/16:0); PC(22:5(7Z,10Z,13Z,16Z,19Z)/16:1(9Z)); PC(22:5(7Z,10Z,13Z,16Z,19Z)/18:0); PC(22:5(7Z,10Z,13Z,16Z,19Z)/18:1(11Z)); PC(22:5(7Z,10Z,13Z,16Z,19Z)/18:1(9Z)); PC(22:5(7Z,10Z,13Z,16Z,19Z)/18:2(9Z,12Z)); PC(22:5(7Z,10Z,13Z,16Z,19Z)/18:3(6Z,9Z,12Z)); PC(22:5(7Z,10Z,13Z,16Z,19Z)/18:3(9Z,12Z,15Z)); PC(22:5(7Z,10Z,13Z,16Z,19Z)/18:4(6Z,9Z,12Z,15Z)); PC(22:5(7Z,10Z,13Z,16Z,19Z)/20:0); PC(22:5(7Z,10Z,13Z,16Z,19Z)/20:1(11Z)); PC(22:5(7Z,10Z,13Z,16Z,19Z)/20:2(11Z,14Z)); PC(22:5(7Z,10Z,13Z,16Z,19Z)/20:3(5Z,8Z,11Z)); PC(22:5(7Z,10Z,13Z,16Z,19Z)/20:3(8Z,11Z,14Z)); PC(22:5(7Z,10Z,13Z,16Z,19Z)/20:4(5Z,8Z,11Z,14Z)); PC(22:5(7Z,10Z,13Z,16Z,19Z)/20:4(8Z,11Z,14Z,17Z)); PC(22:5(7Z,10Z,13Z,16Z,19Z)/20:5(5Z,8Z,11Z,14Z,17Z)); PC(22:5(7Z,10Z,13Z,16Z,19Z)/22:0); PC(22:5(7Z,10Z,13Z,16Z,19Z)/22:1(13Z)); PC(22:5(7Z,10Z,13Z,16Z,19Z)/22:2(13Z,16Z)); PC(22:5(7Z,10Z,13Z,16Z,19Z)/22:4(7Z,10Z,13Z,16Z)); PC(22:5(7Z,10Z,13Z,16Z,19Z)/22:5(4Z,7Z,10Z,13Z,16Z)); PC(22:5(7Z,10Z,13Z,16Z,19Z)/22:5(7Z,10Z,13Z,16Z,19Z)); PC(22:5(7Z,10Z,13Z,16Z,19Z)/22:6(4Z,7Z,10Z,13Z,16Z,19Z)); PC(22:5(7Z,10Z,13Z,16Z,19Z)/24:0); PC(22:5(7Z,10Z,13Z,16Z,19Z)/24:1(15Z)); PC(22:5(7Z,10Z,13Z,16Z,19Z)/P-16:0); PC(22:5(7Z,10Z,13Z,16Z,19Z)/P-18:0); PC(22:5(7Z,10Z,13Z,16Z,19Z)/P-18:1(11Z)); PC(22:5(7Z,10Z,13Z,16Z,19Z)/P-18:1(9Z)); PC(22:6(4Z,7Z,10Z,13Z,16Z,19Z)/14:0); PC(22:6(4Z,7Z,10Z,13Z,16Z,19Z)/14:1(9Z)); PC(22:6(4Z,7Z,10Z,13Z,16Z,19Z)/15:0); PC(22:6(4Z,7Z,10Z,13Z,16Z,19Z)/16:0); PC(22:6(4Z,7Z,10Z,13Z,16Z,19Z)/16:1(9Z)); PC(22:6(4Z,7Z,10Z,13Z,16Z,19Z)/18:0); PC(22:6(4Z,7Z,10Z,13Z,16Z,19Z)/18:1(11Z)); PC(22:6(4Z,7Z,10Z,13Z,16Z,19Z)/18:1(9Z)); PC(22:6(4Z,7Z,10Z,13Z,16Z,19Z)/18:2(9Z,12Z)); PC(22:6(4Z,7Z,10Z,13Z,16Z,19Z)/18:3(6Z,9Z,12Z)); PC(22:6(4Z,7Z,10Z,13Z,16Z,19Z)/18:3(9Z,12Z,15Z)); PC(22:6(4Z,7Z,10Z,13Z,16Z,19Z)/18:4(6Z,9Z,12Z,15Z)); PC(22:6(4Z,7Z,10Z,13Z,16Z,19Z)/20:0); PC(22:6(4Z,7Z,10Z,13Z,16Z,19Z)/20:1(11Z)); PC(22:6(4Z,7Z,10Z,13Z,16Z,19Z)/20:2(11Z,14Z)); PC(22:6(4Z,7Z,10Z,13Z,16Z,19Z)/20:3(5Z,8Z,11Z)); PC(22:6(4Z,7Z,10Z,13Z,16Z,19Z)/20:3(8Z,11Z,14Z)); PC(22:6(4Z,7Z,10Z,13Z,16Z,19Z)/20:4(5Z,8Z,11Z,14Z)); PC(22:6(4Z,7Z,10Z,13Z,16Z,19Z)/20:4(8Z,11Z,14Z,17Z)); PC(22:6(4Z,7Z,10Z,13Z,16Z,19Z)/20:5(5Z,8Z,11Z,14Z,17Z)); PC(22:6(4Z,7Z,10Z,13Z,16Z,19Z)/22:0); PC(22:6(4Z,7Z,10Z,13Z,16Z,19Z)/22:1(13Z)); PC(22:6(4Z,7Z,10Z,13Z,16Z,19Z)/22:2(13Z,16Z)); PC(22:6(4Z,7Z,10Z,13Z,16Z,19Z)/22:4(7Z,10Z,13Z,16Z)); PC(22:6(4Z,7Z,10Z,13Z,16Z,19Z)/22:5(4Z,7Z,10Z,13Z,16Z)); PC(22:6(4Z,7Z,10Z,13Z,16Z,19Z)/22:5(7Z,10Z,13Z,16Z,19Z)); PC(22:6(4Z,7Z,10Z,13Z,16Z,19Z)/22:6(4Z,7Z,10Z,13Z,16Z,19Z)); PC(22:6(4Z,7Z,10Z,13Z,16Z,19Z)/24:0); PC(22:6(4Z,7Z,10Z,13Z,16Z,19Z)/24:1(15Z)); PC(22:6(4Z,7Z,10Z,13Z,16Z,19Z)/P-16:0); PC(22:6(4Z,7Z,10Z,13Z,16Z,19Z)/P-18:0); PC(22:6(4Z,7Z,10Z,13Z,16Z,19Z)/P-18:1(11Z)); PC(22:6(4Z,7Z,10Z,13Z,16Z,19Z)/P-18:1(9Z)); PC(24:0/14:0); PC(24:0/14:1(9Z)); PC(24:0/15:0); PC(24:0/16:0); PC(24:0/16:1(9Z)); PC(24:0/18:0); PC(24:0/18:1(11Z)); PC(24:0/18:1(9Z)); PC(24:0/18:2(9Z,12Z)); PC(24:0/18:3(6Z,9Z,12Z)); PC(24:0/18:3(9Z,12Z,15Z)); PC(24:0/18:4(6Z,9Z,12Z,15Z)); PC(24:0/20:0); PC(24:0/20:1(11Z)); PC(24:0/20:2(11Z,14Z)); PC(24:0/20:3(5Z,8Z,11Z)); PC(24:0/20:3(8Z,11Z,14Z)); PC(24:0/20:4(5Z,8Z,11Z,14Z)); PC(24:0/20:4(8Z,11Z,14Z,17Z)); PC(24:0/20:5(5Z,8Z,11Z,14Z,17Z)); PC(24:0/22:0); PC(24:0/22:1(13Z)); PC(24:0/22:2(13Z,16Z)); PC(24:0/22:4(7Z,10Z,13Z,16Z)); PC(24:0/22:5(4Z,7Z,10Z,13Z,16Z)); PC(24:0/22:5(7Z,10Z,13Z,16Z,19Z)); PC(24:0/22:6(4Z,7Z,10Z,13Z,16Z,19Z)); PC(24:0/24:0); PC(24:0/24:1(15Z)); PC(24:0/P-16:0); PC(24:0/P-18:0); PC(24:0/P-18:1(11Z)); PC(24:0/P-18:1(9Z)); PC(24:1(15Z)/14:0); PC(24:1(15Z)/14:1(9Z)); PC(24:1(15Z)/15:0); PC(24:1(15Z)/16:0); PC(24:1(15Z)/16:1(9Z)); PC(24:1(15Z)/18:0); PC(24:1(15Z)/18:1(11Z)); PC(24:1(15Z)/18:1(9Z)); PC(24:1(15Z)/18:2(9Z,12Z)); PC(24:1(15Z)/18:3(6Z,9Z,12Z)); PC(24:1(15Z)/18:3(9Z,12Z,15Z)); PC(24:1(15Z)/18:4(6Z,9Z,12Z,15Z)); PC(24:1(15Z)/20:0); PC(24:1(15Z)/20:1(11Z)); PC(24:1(15Z)/20:2(11Z,14Z)); PC(24:1(15Z)/20:3(5Z,8Z,11Z)); PC(24:1(15Z)/20:3(8Z,11Z,14Z)); PC(24:1(15Z)/20:4(5Z,8Z,11Z,14Z)); PC(24:1(15Z)/20:4(8Z,11Z,14Z,17Z)); PC(24:1(15Z)/20:5(5Z,8Z,11Z,14Z,17Z)); PC(24:1(15Z)/22:0); PC(24:1(15Z)/22:1(13Z)); PC(24:1(15Z)/22:2(13Z,16Z)); PC(24:1(15Z)/22:4(7Z,10Z,13Z,16Z)); PC(24:1(15Z)/22:5(4Z,7Z,10Z,13Z,16Z)); PC(24:1(15Z)/22:5(7Z,10Z,13Z,16Z,19Z)); PC(24:1(15Z)/22:6(4Z,7Z,10Z,13Z,16Z,19Z)); PC(24:1(15Z)/24:0); PC(24:1(15Z)/24:1(15Z)); PC(24:1(15Z)/P-16:0); PC(24:1(15Z)/P-18:0); PC(24:1(15Z)/P-18:1(11Z)); PC(24:1(15Z)/P-18:1(9Z)); PE(14:0/14:0); PE(14:0/14:1(9Z)); PE(14:0/15:0); PE(14:0/16:0); PE(14:0/16:1(9Z)); PE(14:0/18:0); PE(14:0/18:1(11Z)); PE(14:0/18:1(9Z)); PE(14:0/18:2(9Z,12Z)); PE(14:0/18:3(6Z,9Z,12Z)); PE(14:0/18:3(9Z,12Z,15Z)); PE(14:0/18:4(6Z,9Z,12Z,15Z)); PE(14:0/20:0); PE(14:0/20:1(11Z)); PE(14:0/20:2(11Z,14Z)); PE(14:0/20:3(5Z,8Z,11Z)); PE(14:0/20:3(8Z,11Z,14Z)); PE(14:0/20:4(5Z,8Z,11Z,14Z)); PE(14:0/20:4(8Z,11Z,14Z,17Z)); PE(14:0/20:5(5Z,8Z,11Z,14Z,17Z)); PE(14:0/22:0); PE(14:0/22:1(13Z)); PE(14:0/22:2(13Z,16Z)); PE(14:0/22:4(7Z,10Z,13Z,16Z)); PE(14:0/22:5(4Z,7Z,10Z,13Z,16Z)); PE(14:0/22:5(7Z,10Z,13Z,16Z,19Z)); PE(14:0/22:6(4Z,7Z,10Z,13Z,16Z,19Z)); PE(14:0/24:0); PE(14:0/24:1(15Z)); PE(14:0/P-16:0); PE(14:0/P-18:0); PE(14:0/P-18:1(11Z)); PE(14:0/P-18:1(9Z)); PE(14:1(9Z)/14:0); PE(14:1(9Z)/14:1(9Z)); PE(14:1(9Z)/15:0); PE(14:1(9Z)/16:0); PE(14:1(9Z)/16:1(9Z)); PE(14:1(9Z)/18:0); PE(14:1(9Z)/18:1(11Z)); PE(14:1(9Z)/18:1(9Z)); PE(14:1(9Z)/18:2(9Z,12Z)); PE(14:1(9Z)/18:3(6Z,9Z,12Z)); PE(14:1(9Z)/18:3(9Z,12Z,15Z)); PE(14:1(9Z)/18:4(6Z,9Z,12Z,15Z)); PE(14:1(9Z)/20:0); PE(14:1(9Z)/20:1(11Z)); PE(14:1(9Z)/20:2(11Z,14Z)); PE(14:1(9Z)/20:3(5Z,8Z,11Z)); PE(14:1(9Z)/20:3(8Z,11Z,14Z)); PE(14:1(9Z)/20:4(5Z,8Z,11Z,14Z)); PE(14:1(9Z)/20:4(8Z,11Z,14Z,17Z)); PE(14:1(9Z)/20:5(5Z,8Z,11Z,14Z,17Z)); PE(14:1(9Z)/22:0); PE(14:1(9Z)/22:1(13Z)); PE(14:1(9Z)/22:2(13Z,16Z)); PE(14:1(9Z)/22:4(7Z,10Z,13Z,16Z)); PE(14:1(9Z)/22:5(4Z,7Z,10Z,13Z,16Z)); PE(14:1(9Z)/22:5(7Z,10Z,13Z,16Z,19Z)); PE(14:1(9Z)/22:6(4Z,7Z,10Z,13Z,16Z,19Z)); PE(14:1(9Z)/24:0); PE(14:1(9Z)/24:1(15Z)); PE(14:1(9Z)/P-16:0); PE(14:1(9Z)/P-18:0); PE(14:1(9Z)/P-18:1(11Z)); PE(14:1(9Z)/P-18:1(9Z)); PE(15:0/14:0); PE(15:0/14:1(9Z)); PE(15:0/15:0); PE(15:0/16:0); PE(15:0/16:1(9Z)); PE(15:0/18:0); PE(15:0/18:1(11Z)); PE(15:0/18:1(9Z)); PE(15:0/18:2(9Z,12Z)); PE(15:0/18:3(6Z,9Z,12Z)); PE(15:0/18:3(9Z,12Z,15Z)); PE(15:0/18:4(6Z,9Z,12Z,15Z)); PE(15:0/20:0); PE(15:0/20:1(11Z)); PE(15:0/20:2(11Z,14Z)); PE(15:0/20:3(5Z,8Z,11Z)); PE(15:0/20:3(8Z,11Z,14Z)); PE(15:0/20:4(5Z,8Z,11Z,14Z)); PE(15:0/20:4(8Z,11Z,14Z,17Z)); PE(15:0/20:5(5Z,8Z,11Z,14Z,17Z)); PE(15:0/22:0); PE(15:0/22:1(13Z)); PE(15:0/22:2(13Z,16Z)); PE(15:0/22:4(7Z,10Z,13Z,16Z)); PE(15:0/22:5(4Z,7Z,10Z,13Z,16Z)); PE(15:0/22:5(7Z,10Z,13Z,16Z,19Z)); PE(15:0/22:6(4Z,7Z,10Z,13Z,16Z,19Z)); PE(15:0/24:0); PE(15:0/24:1(15Z)); PE(15:0/P-16:0); PE(15:0/P-18:0); PE(15:0/P-18:1(11Z)); PE(15:0/P-18:1(9Z)); PE(16:0/14:0); PE(16:0/14:1(9Z)); PE(16:0/15:0); PE(16:0/16:0); PE(16:0/16:1(9Z)); PE(16:0/18:0); PE(16:0/18:1(11Z)); PE(16:0/18:1(9Z)); PE(16:0/18:2(9Z,12Z)); PE(16:0/18:3(6Z,9Z,12Z)); PE(16:0/18:3(9Z,12Z,15Z)); PE(16:0/18:4(6Z,9Z,12Z,15Z)); PE(16:0/20:0); PE(16:0/20:1(11Z)); PE(16:0/20:2(11Z,14Z)); PE(16:0/20:3(5Z,8Z,11Z)); PE(16:0/20:3(8Z,11Z,14Z)); PE(16:0/20:4(5Z,8Z,11Z,14Z)); PE(16:0/20:4(8Z,11Z,14Z,17Z)); PE(16:0/20:5(5Z,8Z,11Z,14Z,17Z)); PE(16:0/22:0); PE(16:0/22:1(13Z)); PE(16:0/22:2(13Z,16Z)); PE(16:0/22:4(7Z,10Z,13Z,16Z)); PE(16:0/22:5(4Z,7Z,10Z,13Z,16Z)); PE(16:0/22:5(7Z,10Z,13Z,16Z,19Z)); PE(16:0/22:6(4Z,7Z,10Z,13Z,16Z,19Z)); PE(16:0/24:0); PE(16:0/24:1(15Z)); PE(16:0/P-16:0); PE(16:0/P-18:0); PE(16:0/P-18:1(11Z)); PE(16:0/P-18:1(9Z)); PE(16:1(9Z)/14:0); PE(16:1(9Z)/14:1(9Z)); PE(16:1(9Z)/15:0); PE(16:1(9Z)/16:0); PE(16:1(9Z)/16:1(9Z)); PE(16:1(9Z)/18:0); PE(16:1(9Z)/18:1(11Z)); PE(16:1(9Z)/18:1(9Z)); PE(16:1(9Z)/18:2(9Z,12Z)); PE(16:1(9Z)/18:3(6Z,9Z,12Z)); PE(16:1(9Z)/18:3(9Z,12Z,15Z)); PE(16:1(9Z)/18:4(6Z,9Z,12Z,15Z)); PE(16:1(9Z)/20:0); PE(16:1(9Z)/20:1(11Z)); PE(16:1(9Z)/20:2(11Z,14Z)); PE(16:1(9Z)/20:3(5Z,8Z,11Z)); PE(16:1(9Z)/20:3(8Z,11Z,14Z)); PE(16:1(9Z)/20:4(5Z,8Z,11Z,14Z)); PE(16:1(9Z)/20:4(8Z,11Z,14Z,17Z)); PE(16:1(9Z)/20:5(5Z,8Z,11Z,14Z,17Z)); PE(16:1(9Z)/22:0); PE(16:1(9Z)/22:1(13Z)); PE(16:1(9Z)/22:2(13Z,16Z)); PE(16:1(9Z)/22:4(7Z,10Z,13Z,16Z)); PE(16:1(9Z)/22:5(4Z,7Z,10Z,13Z,16Z)); PE(16:1(9Z)/22:5(7Z,10Z,13Z,16Z,19Z)); PE(16:1(9Z)/22:6(4Z,7Z,10Z,13Z,16Z,19Z)); PE(16:1(9Z)/24:0); PE(16:1(9Z)/24:1(15Z)); PE(16:1(9Z)/P-16:0); PE(16:1(9Z)/P-18:0); PE(16:1(9Z)/P-18:1(11Z)); PE(16:1(9Z)/P-18:1(9Z)); PE(18:0/14:0); PE(18:0/14:1(9Z)); PE(18:0/15:0); PE(18:0/16:0); PE(18:0/16:1(9Z)); PE(18:0/18:0); PE(18:0/18:1(11Z)); PE(18:0/18:1(9Z)); PE(18:0/18:2(9Z,12Z)); PE(18:0/18:3(6Z,9Z,12Z)); PE(18:0/18:3(9Z,12Z,15Z)); PE(18:0/18:4(6Z,9Z,12Z,15Z)); PE(18:0/20:0); PE(18:0/20:1(11Z)); PE(18:0/20:2(11Z,14Z)); PE(18:0/20:3(5Z,8Z,11Z)); PE(18:0/20:3(8Z,11Z,14Z)); PE(18:0/20:4(5Z,8Z,11Z,14Z)); PE(18:0/20:4(8Z,11Z,14Z,17Z)); PE(18:0/20:5(5Z,8Z,11Z,14Z,17Z)); PE(18:0/22:0); PE(18:0/22:1(13Z)); PE(18:0/22:2(13Z,16Z)); PE(18:0/22:4(7Z,10Z,13Z,16Z)); PE(18:0/22:5(4Z,7Z,10Z,13Z,16Z)); PE(18:0/22:5(7Z,10Z,13Z,16Z,19Z)); PE(18:0/22:6(4Z,7Z,10Z,13Z,16Z,19Z)); PE(18:0/24:0); PE(18:0/24:1(15Z)); PE(18:0/P-16:0); PE(18:0/P-18:0); PE(18:0/P-18:1(11Z)); PE(18:0/P-18:1(9Z)); PE(18:1(11Z)/14:0); PE(18:1(11Z)/14:1(9Z)); PE(18:1(11Z)/15:0); PE(18:1(11Z)/16:0); PE(18:1(11Z)/16:1(9Z)); PE(18:1(11Z)/18:0); PE(18:1(11Z)/18:1(11Z)); PE(18:1(11Z)/18:1(9Z)); PE(18:1(11Z)/18:2(9Z,12Z)); PE(18:1(11Z)/18:3(6Z,9Z,12Z)); PE(18:1(11Z)/18:3(9Z,12Z,15Z)); PE(18:1(11Z)/18:4(6Z,9Z,12Z,15Z)); PE(18:1(11Z)/20:0); PE(18:1(11Z)/20:1(11Z)); PE(18:1(11Z)/20:2(11Z,14Z)); PE(18:1(11Z)/20:3(5Z,8Z,11Z)); PE(18:1(11Z)/20:3(8Z,11Z,14Z)); PE(18:1(11Z)/20:4(5Z,8Z,11Z,14Z)); PE(18:1(11Z)/20:4(8Z,11Z,14Z,17Z)); PE(18:1(11Z)/20:5(5Z,8Z,11Z,14Z,17Z)); PE(18:1(11Z)/22:0); PE(18:1(11Z)/22:1(13Z)); PE(18:1(11Z)/22:2(13Z,16Z)); PE(18:1(11Z)/22:4(7Z,10Z,13Z,16Z)); PE(18:1(11Z)/22:5(4Z,7Z,10Z,13Z,16Z)); PE(18:1(11Z)/22:5(7Z,10Z,13Z,16Z,19Z)); PE(18:1(11Z)/22:6(4Z,7Z,10Z,13Z,16Z,19Z)); PE(18:1(11Z)/24:0)